Pathway: Arginine biosynthesis - Shigella flexneri 8401 (serotype 5b)
KEGG pathway sfv00220
Organism: Shigella flexneri 8401 (serotype 5b) (Prokaryotes > Bacteria > Enterobacteria > Shigella)
Derived from the reference map by orthology, which does not show that the pathway is active here.
Class: Metabolism > Amino acid metabolism

## Ornithine biosynthesis, glutamate => ornithine (module M00028, complete in this genome)
(1) L-Glutamate => N-Acetyl-L-glutamate. Acetyl-CoA + L-Glutamate <=> CoA + N-Acetyl-L-glutamate (R00259, EC 2.3.1.1). Catalysed by amino-acid N-acetyltransferase: argA (SFV_2896).
(2) N-Acetyl-L-glutamate => N-Acetyl-L-glutamate 5-phosphate. ATP + N-Acetyl-L-glutamate <=> ADP + N-Acetyl-L-glutamate 5-phosphate (R02649, EC 2.7.2.8). Catalysed by acetylglutamate kinase: argB (SFV_4028).
(3) N-Acetyl-L-glutamate 5-phosphate => N-Acetyl-L-glutamate 5-semialdehyde. N-Acetyl-L-glutamate 5-semialdehyde + Orthophosphate + NADP+ <=> N-Acetyl-L-glutamate 5-phosphate + NADPH + H+ (R03443, EC 1.2.1.38). Catalysed by N-acetyl-gamma-glutamyl-phosphate reductase: argC (SFV_4027).
(4) N-Acetyl-L-glutamate 5-semialdehyde => N-Acetylornithine. N-Acetylornithine + 2-Oxoglutarate <=> N-Acetyl-L-glutamate 5-semialdehyde + L-Glutamate (R02283, EC 2.6.1.11). Catalysed by acetylornithine/N-succinyldiaminopimelate aminotransferase: argD (SFV_3365).
(5) N-Acetylornithine => L-Ornithine. N-Acetylornithine + H2O <=> Acetate + L-Ornithine (R00669, EC 3.5.1.16). Catalysed by acetylornithine deacetylase: argE (SFV_4026).

## Arginine biosynthesis, ornithine => arginine (module M00844, complete in this genome)
(1) Carbamoyl phosphate + L-Ornithine => L-Citrulline. Carbamoyl phosphate + L-Ornithine <=> Orthophosphate + L-Citrulline (R01398, EC 2.1.3.3). Catalysed by ornithine carbamoyltransferase: argI (SFV_4239).
(2) L-Citrulline + L-Aspartate => N-(L-Arginino)succinate. ATP + L-Citrulline + L-Aspartate <=> AMP + Diphosphate + N-(L-Arginino)succinate (R01954, EC 6.3.4.5). Catalysed by argininosuccinate synthase: argG (SFV_3202).
(3) N-(L-Arginino)succinate => L-Arginine + Fumarate. N-(L-Arginino)succinate <=> Fumarate + L-Arginine (R01086, EC 4.3.2.1). Catalysed by argininosuccinate lyase: argH (SFV_4029).

## Ornithine-ammonia cycle (module M00978, partly present)
(1) Ammonia => L-Glutamine. ATP + L-Glutamate + Ammonia <=> ADP + Orthophosphate + L-Glutamine (R00253, EC 6.3.1.2). Catalysed by glutamine synthetase: glnA (SFV_3631).
(2) L-Glutamine => Carbamoyl phosphate. 2 ATP + L-Glutamine + HCO3- + H2O <=> 2 ADP + Orthophosphate + L-Glutamate + Carbamoyl phosphate (R00575, EC 6.3.5.5). Catalysed by carbamoyl-phosphate synthase large subunit: carB (SFV_0027); carbamoyl-phosphate synthase small subunit: carA (SFV_0026).
(3) Carbamoyl phosphate => L-Citrulline. Reaction R01398 (argI), as in step 1 of module M00844.
(4) L-Citrulline => N-(L-Arginino)succinate. Reaction R01954 (argG), as in step 2 of module M00844.
(5) N-(L-Arginino)succinate => L-Arginine. Reaction R01086 (argH), as in step 3 of module M00844.
(6) L-Arginine => CO2 + Ammonia. Reaction R13308. No gene is listed for this step.

## Further reactions
* N-Acetyl-L-citrulline => L-Citrulline. N-Acetyl-L-citrulline + H2O <=> Acetate + L-Citrulline (R09107, EC 3.5.1.16). Catalysed by acetylornithine deacetylase: argE.
* Ammonia <=> Carbamoyl phosphate. ATP + Ammonia + HCO3- <=> ADP + Carbamoyl phosphate + H2O (R00150, EC 2.7.2.2). Catalysed by carbamate kinase: arcC (SFV_0479).
* L-Glutamate <=> Ammonia. L-Glutamate + NADP+ + H2O <=> 2-Oxoglutarate + Ammonia + NADPH + H+ (R00248, EC 1.4.1.4). Catalysed by glutamate dehydrogenase (NADP+): gdhA (SFV_1457).
* L-Glutamine => Ammonia. L-Glutamine + H2O <=> L-Glutamate + Ammonia (R00256, EC 3.5.1.2, 6.3.5.5). Catalysed by glutaminase: ybaS (SFV_0458), yneH (SFV_1583); carbamoyl-phosphate synthase large subunit: carB; carbamoyl-phosphate synthase small subunit: carA.
* 2-Oxoglutarate => L-Glutamate. L-Alanine + 2-Oxoglutarate <=> Pyruvate + L-Glutamate (R00258, EC 2.6.1.2). Catalysed by alanine-synthesizing transaminase: SFV_2357.
* 2-Oxoglutarate => L-Glutamate. L-Aspartate + 2-Oxoglutarate <=> Oxaloacetate + L-Glutamate (R00355, EC 2.6.1.1). Catalysed by aspartate aminotransferase: aspC (SFV_0930).

## Modules complete in this genome
* Ornithine biosynthesis, glutamate => ornithine (M00028)
* Arginine biosynthesis, ornithine => arginine (M00844)
